Glycolysis / Gluconeogenesis - Staphylococcus aureus subsp. aureus ST228/18412 (MRSA)
KEGG pathway sauv00010
Organism: Staphylococcus aureus subsp. aureus ST228/18412 (MRSA) (Prokaryotes > Bacteria > Bacilli > Staphylococcus)
Derived from the reference map by orthology, which does not show that the pathway is active here.
Class: Metabolism > Carbohydrate metabolism

Glycolysis is the process of converting glucose into pyruvate and generating small amounts of ATP (energy) and NADH (reducing power). It is a central pathway that produces important precursor metabolites: six-carbon compounds of glucose-6P and fructose-6P and three-carbon compounds of glycerone-P, glyceraldehyde-3P, glycerate-3P, phosphoenolpyruvate, and pyruvate. Acetyl-CoA, another important precursor metabolite, is produced by oxidative decarboxylation of pyruvate. When the enzyme genes of this pathway are examined in completely sequenced genomes, the reaction steps of three-carbon compounds from glycerone-P to pyruvate form a conserved core module, which is found in almost all organisms and which sometimes contains operon structures in bacterial genomes. Gluconeogenesis is a synthesis pathway of glucose from noncarbohydrate precursors. It is essentially a reversal of glycolysis with minor variations of alternative paths.

Glycolysis (Embden-Meyerhof pathway), glucose => pyruvate (module M00001, complete in this genome):
Step 1: alpha-D-Glucose => alpha-D-Glucose 6-phosphate. ATP + alpha-D-Glucose <=> ADP + alpha-D-Glucose 6-phosphate (R01786, EC 2.7.1.2). Catalysed by glucokinase: glcK (SAI7S6_1011240).
Step 2: alpha-D-Glucose 6-phosphate <=> D-Fructose 6-phosphate (R13199, EC 5.3.1.9). Catalysed by glucose-6-phosphate isomerase: pgi (SAI7S6_1006740).
Step 3: D-Fructose 6-phosphate => D-Fructose 1,6-bisphosphate. ATP + D-Fructose 6-phosphate <=> ADP + D-Fructose 1,6-bisphosphate (R00756, EC 2.7.1.11). Catalysed by 6-phosphofructokinase 1: pfkA (SAI7S6_1012400).
Step 4: D-Fructose 1,6-bisphosphate <=> Glycerone phosphate + D-Glyceraldehyde 3-phosphate (R01068, EC 4.1.2.13). Catalysed by fructose-bisphosphate aldolase, class I: fda (SAI7S6_1019460); fructose-bisphosphate aldolase, class II: fba (SAI7S6_1015660).
Step 5: Glycerone phosphate <=> D-Glyceraldehyde 3-phosphate. D-Glyceraldehyde 3-phosphate <=> Glycerone phosphate (R01015, EC 5.3.1.1). Catalysed by triosephosphate isomerase (TIM): tpiA (SAI7S6_1006090).
Step 6: D-Glyceraldehyde 3-phosphate <=> 3-Phospho-D-glyceroyl phosphate. D-Glyceraldehyde 3-phosphate + Orthophosphate + NAD+ <=> 3-Phospho-D-glyceroyl phosphate + NADH + H+ (R01061, EC 1.2.1.12, 1.2.1.59). Catalysed by glyceraldehyde 3-phosphate dehydrogenase (phosphorylating): gapA1 (SAI7S6_1006070); glyceraldehyde-3-phosphate dehydrogenase (NAD(P)+) (phosphorylating): gapA2 (SAI7S6_1012290). Alternatively: D-Glyceraldehyde 3-phosphate + Orthophosphate + NADP+ <=> 3-Phospho-D-glyceroyl phosphate + NADPH + H+ (R01063, EC 1.2.1.59). Catalysed by glyceraldehyde-3-phosphate dehydrogenase (NAD(P)+) (phosphorylating): gapA2.
Step 7: 3-Phospho-D-glyceroyl phosphate <=> 3-Phospho-D-glycerate. ATP + 3-Phospho-D-glycerate <=> ADP + 3-Phospho-D-glyceroyl phosphate (R01512, EC 2.7.2.3). Catalysed by phosphoglycerate kinase: pgk (SAI7S6_1006080).
Step 8: 3-Phospho-D-glycerate <=> 2-Phospho-D-glycerate. 2-Phospho-D-glycerate <=> 3-Phospho-D-glycerate (R01518, EC 5.4.2.11, 5.4.2.12). Catalysed by 2,3-bisphosphoglycerate-dependent phosphoglycerate mutase: SAI7S6_1002850, gpmA (SAI7S6_1017910); 2,3-bisphosphoglycerate-independent phosphoglycerate mutase: gpmI (SAI7S6_1006100).
Step 9: 2-Phospho-D-glycerate <=> Phosphoenolpyruvate. 2-Phospho-D-glycerate <=> Phosphoenolpyruvate + H2O (R00658, EC 4.2.1.11). Catalysed by enolase 1/2/3: eno (SAI7S6_1006110).
Step 10: Phosphoenolpyruvate => Pyruvate. ATP + Pyruvate <=> ADP + Phosphoenolpyruvate (R00200, EC 2.7.1.40). Catalysed by pyruvate kinase: pyk (SAI7S6_1012390).

Gluconeogenesis, oxaloacetate => fructose-6P (module M00003, complete in this genome):
Step 1: Oxaloacetate => Phosphoenolpyruvate. ATP + Oxaloacetate <=> ADP + Phosphoenolpyruvate + CO2 (R00341, EC 4.1.1.49). Catalysed by phosphoenolpyruvate carboxykinase (ATP): pckA (SAI7S6_1013140).
Step 2: Phosphoenolpyruvate <=> 2-Phospho-D-glycerate. Reaction R00658 (eno), as in step 9 of module M00001.
Step 3: 2-Phospho-D-glycerate <=> 3-Phospho-D-glycerate. Reaction R01518 (SAI7S6_1002850, gpmA, gpmI), as in step 8 of module M00001.
Step 4: 3-Phospho-D-glycerate <=> 3-Phospho-D-glyceroyl phosphate. Reaction R01512 (pgk), as in step 7 of module M00001.
Step 5: 3-Phospho-D-glyceroyl phosphate <=> D-Glyceraldehyde 3-phosphate. Reaction R01061 (gapA1, gapA2), as in step 6 of module M00001. Alternatively: Reaction R01063 (gapA2), as in step 6 of module M00001.
Step 6: D-Glyceraldehyde 3-phosphate <=> Glycerone phosphate. Reaction R01015 (tpiA), as in step 5 of module M00001.
Step 7: Glycerone phosphate + D-Glyceraldehyde 3-phosphate <=> D-Fructose 1,6-bisphosphate. Reaction R01068 (fda, fba), as in step 4 of module M00001.
Step 8: D-Fructose 1,6-bisphosphate => D-Fructose 6-phosphate. D-Fructose 1,6-bisphosphate + H2O <=> D-Fructose 6-phosphate + Orthophosphate (R00762, EC 3.1.3.11). Catalysed by fructose-1,6-bisphosphatase III: fbp (SAI7S6_1018730).

Pyruvate oxidation, pyruvate => acetyl-CoA (module M00307, complete in this genome):
Step 1: Pyruvate + Thiamin diphosphate => 2-(alpha-Hydroxyethyl)thiamine diphosphate. Pyruvate + Thiamin diphosphate <=> 2-(alpha-Hydroxyethyl)thiamine diphosphate + CO2 (R00014, EC 1.2.4.1). Catalysed by pyruvate dehydrogenase E1 component subunit alpha: pdhA (SAI7S6_1007770); pyruvate dehydrogenase E1 component subunit beta: pdhB (SAI7S6_1007780).
Step 2: 2-(alpha-Hydroxyethyl)thiamine diphosphate + Enzyme N6-(lipoyl)lysine <=> [Dihydrolipoyllysine-residue acetyltransferase] S-acetyldihydrolipoyllysine + Thiamin diphosphate (R03270, EC 1.2.4.1). Catalysed by pyruvate dehydrogenase E1 component subunit alpha: pdhA; pyruvate dehydrogenase E1 component subunit beta: pdhB.
Step 3: [Dihydrolipoyllysine-residue acetyltransferase] S-acetyldihydrolipoyllysine <=> Acetyl-CoA + Enzyme N6-(dihydrolipoyl)lysine. Acetyl-CoA + Enzyme N6-(dihydrolipoyl)lysine <=> CoA + [Dihydrolipoyllysine-residue acetyltransferase] S-acetyldihydrolipoyllysine (R02569, EC 2.3.1.12). Catalysed by pyruvate dehydrogenase E2 component (dihydrolipoyllysine-residue acetyltransferase): pdhC (SAI7S6_1007790).
Alternative to steps 1-3: Pyruvate => Acetyl-CoA. Pyruvate + CoA + NAD+ <=> Acetyl-CoA + CO2 + NADH + H+ (R00209, EC 1.2.1.104). Catalysed by pyruvate dehydrogenase E1 component subunit alpha: pdhA; pyruvate dehydrogenase E1 component subunit beta: pdhB; dihydrolipoyl dehydrogenase: pdhD (SAI7S6_1007800), SAI7S6_1011060; pyruvate dehydrogenase E2 component (dihydrolipoyllysine-residue acetyltransferase): pdhC. Alternatively: 2 Reduced ferredoxin + Acetyl-CoA + CO2 + 2 H+ <=> 2 Oxidized ferredoxin + Pyruvate + CoA (R01196, EC 1.2.7.11). Catalysed by 2-oxoglutarate/2-oxoacid ferredoxin oxidoreductase subunit alpha: SAI7S6_1009280; 2-oxoglutarate/2-oxoacid ferredoxin oxidoreductase subunit beta: SAI7S6_1009290.
Step 4: Enzyme N6-(dihydrolipoyl)lysine <=> Enzyme N6-(lipoyl)lysine. Enzyme N6-(dihydrolipoyl)lysine + NAD+ <=> Enzyme N6-(lipoyl)lysine + NADH + H+ (R07618, EC 1.8.1.4). Catalysed by dihydrolipoyl dehydrogenase: pdhD, SAI7S6_1011060.

Further reactions:
alpha-D-Glucose <=> beta-D-Glucose (R01602, EC 5.1.3.3). Catalysed by aldose 1-epimerase: SAI7S6_1017310.
beta-D-Glucose => beta-D-Glucose 6-phosphate. ATP + beta-D-Glucose <=> ADP + beta-D-Glucose 6-phosphate (R01600, EC 2.7.1.2). Catalysed by glucokinase: glcK.
alpha-D-Glucose 6-phosphate <=> beta-D-Glucose 6-phosphate (R02739, EC 5.3.1.9). Catalysed by glucose-6-phosphate isomerase: pgi.
alpha-D-Glucose 6-phosphate <=> beta-D-Fructose 6-phosphate (R02740, EC 5.3.1.9). Catalysed by glucose-6-phosphate isomerase: pgi.
Acetate => Acetyl-CoA. ATP + Acetate + CoA <=> AMP + Diphosphate + Acetyl-CoA (R00235, EC 6.2.1.1). Catalysed by acetyl-CoA synthetase: acsA (SAI7S6_1012720), SAI7S6_1019480.
Acetaldehyde <=> Acetate. Acetaldehyde + NAD+ + H2O <=> Acetate + NADH + H+ (R00710, EC 1.2.1.3). Catalysed by aldehyde dehydrogenase (NAD+): SAI7S6_1001200, SAI7S6_1015640.
(S)-Lactate <=> Pyruvate. (S)-Lactate + NAD+ <=> Pyruvate + NADH + H+ (R00703, EC 1.1.1.27). Catalysed by L-lactate dehydrogenase: ldhA (SAI7S6_1001840), ldhB (SAI7S6_1019430).
Ethanol <=> Acetaldehyde. Ethanol + NAD+ <=> Acetaldehyde + NADH + H+ (R00754, EC 1.1.1.1). Catalysed by acetaldehyde dehydrogenase / alcohol dehydrogenase: adhE (SAI7S6_1001030); alcohol dehydrogenase, propanol-preferring: adh (SAI7S6_1004680).
D-Glucose 1-phosphate <=> alpha-D-Glucose 6-phosphate (R00959, EC 5.4.2.2). Catalysed by phosphoglucomutase: SAI7S6_1018550.
D-Glucose => alpha-D-Glucose 6-phosphate. Protein N(pi)-phospho-L-histidine + D-Glucose <=> Protein histidine + alpha-D-Glucose 6-phosphate (R02738, EC 2.7.1.199). Catalysed by sugar PTS system EIIA component: crr (SAI7S6_1010290); maltose/glucose PTS system EIICB component: SAI7S6_1001850; glucose PTS system EIICBA or EIICB component: ptsG (SAI7S6_1001390), glcB (SAI7S6_1018900).
Salicin => Salicin 6-phosphate. Protein N(pi)-phospho-L-histidine + Salicin <=> Protein histidine + Salicin 6-phosphate (R04394, EC 2.7.1.-). Catalysed by sugar PTS system EIIA component: crr.
Salicin 6-phosphate => beta-D-Glucose 6-phosphate. Salicin 6-phosphate + H2O <=> Salicyl alcohol + beta-D-Glucose 6-phosphate (R05134, EC 3.2.1.86). Catalysed by 6-phospho-beta-glucosidase: bglA (SAI7S6_1002060).
Arbutin => Arbutin 6-phosphate. Protein N(pi)-phospho-L-histidine + Arbutin <=> Protein histidine + Arbutin 6-phosphate (R05132, EC 2.7.1.-). Catalysed by sugar PTS system EIIA component: crr.
Arbutin 6-phosphate => beta-D-Glucose 6-phosphate. Arbutin 6-phosphate + H2O <=> Hydroquinone + beta-D-Glucose 6-phosphate (R05133, EC 3.2.1.86). Catalysed by 6-phospho-beta-glucosidase: bglA.

Modules complete in this genome:
Glycolysis, core module involving three-carbon compounds (M00002)
Gluconeogenesis, oxaloacetate => fructose-6P (M00003)
Glycolysis (Embden-Meyerhof pathway), glucose => pyruvate (M00001)
Pyruvate oxidation, pyruvate => acetyl-CoA (M00307)
